iML1515_RBA (SchubertP/DeleteriousGenes): Unassigned
Organism: Escherichia coli str. K-12 substr. MG1655
33 reactions and 23 genes.

1. Uricase (URIC), EC 1.7.3.3
   2 H2O + O2 + Urate => Allantoin + CO2 + Hydrogen peroxide  (cytosol)

2. Superoxide dismutase (SPODMpp), EC 1.15.1.1
   2 H+ [periplasm] + 2 Superoxide anion [periplasm] => Hydrogen peroxide [periplasm] + O2 [periplasm] + fwd efficiency SPODMpp_enzyme [cytosol]
   Genes: sodC

3. Phosphonate hydrogenase (periplasm) (PPTHpp)
   H2O [periplasm] + Phosphonate [periplasm] => Hydrogen [periplasm] + Phosphate [periplasm] + fwd efficiency PPTHpp_enzyme [cytosol]
   Genes: phoA

4. Choline dehydrogenase (CHOLD), EC 1.1.1.1
   Choline + NAD+ => Betaine aldehyde + H+ + NADH + fwd efficiency CHOLD_enzyme  (cytosol)
   Genes: betA

5. Betaine-aldehyde dehydrogenase (BETALDHx), EC 1.2.1.8
   Betaine aldehyde + H2O + NAD+ => Glycine betaine + 2 H+ + NADH + fwd efficiency BETALDHx_enzyme  (cytosol)
   Genes: betB

6. Betaine-aldehyde dehydrogenase (BETALDHy), EC 1.2.1.8
   Betaine aldehyde + H2O + NADP+ => Glycine betaine + 2 H+ + NADPH + fwd efficiency BETALDHy_enzyme  (cytosol)
   Genes: betB

7. Glutaredoxin reductase (GRXR), EC 1.8.4.2
   Glutaredoxin (oxidized) + 2 Reduced glutathione => Glutaredoxin (reduced) + Oxidized glutathione  (cytosol)

8. Trans-aconitate methyltransferase (ACONMT), EC 2.1.1.144
   Trans-Aconitate + S-Adenosyl-L-methionine => E-3-carboxy-2-pentenedioate 6-methyl ester + S-Adenosyl-L-homocysteine + fwd efficiency ACONMT_enzyme  (cytosol)
   Genes: tam

9. ATP maintenance requirement (ATPM), EC 3.6.1.15, 3.6.1.3, 3.6.1.5, 3.6.1.8, 3.6.3.1, 3.6.3.10, 3.6.3.11, 3.6.3.12, 3.6.3.14, 3.6.3.15, 3.6.3.16, 3.6.3.17, 3.6.3.18, 3.6.3.19, 3.6.3.2, 3.6.3.20, 3.6.3.21, 3.6.3.22, 3.6.3.23, 3.6.3.24, 3.6.3.25, 3.6.3.26, 3.6.3.27, 3.6.3.28, 3.6.3.29, 3.6.3.3, 3.6.3.30, 3.6.3.31, 3.6.3.32, 3.6.3.33, 3.6.3.34, 3.6.3.35, 3.6.3.36, 3.6.3.37, 3.6.3.38, 3.6.3.39, 3.6.3.4, 3.6.3.40, 3.6.3.41, 3.6.3.42, 3.6.3.43, 3.6.3.44, 3.6.3.46, 3.6.3.47, 3.6.3.48, 3.6.3.49, 3.6.3.5, 3.6.3.50, 3.6.3.51, 3.6.3.52, 3.6.3.53, 3.6.3.54, 3.6.3.6, 3.6.3.7, 3.6.3.8, 3.6.3.9, 3.6.4.1, 3.6.4.10, 3.6.4.11, 3.6.4.12, 3.6.4.13, 3.6.4.2, 3.6.4.3, 3.6.4.4, 3.6.4.5, 3.6.4.6, 3.6.4.7, 3.6.4.8, 3.6.4.9
   ATP + H2O => ADP + H+ + Phosphate  (cytosol)

10. Selenophosphate synthase (SELNPS), EC 2.7.9.3
   ATP + H2O + Selenide => AMP + Phosphate + Selenophosphate + fwd efficiency SELNPS_enzyme  (cytosol)
   Genes: selD

11. Apolipoprotein N-acyltransferase (phosphatidylethanolamine, periplasm) (ALPATE160pp)
   Applipoprotein [periplasm] + Phosphatidylethanolamine (dihexadecanoyl, n-C16:0) [periplasm] => 2-Acyl-sn-glycero-3-phosphoethanolamine (n-C16:0) [periplasm] + Lipoprotein [periplasm] + fwd efficiency ALPATE160pp_enzyme [cytosol]
   Genes: lnt

12. Apolipoprotein N-acyltransferase (phosphatidylglycerol, periplasm) (ALPATG160pp)
   Applipoprotein [periplasm] + Phosphatidylglycerol (dihexadecanoyl, n-C16:0) [periplasm] => 2-Acyl-sn-glycero-3-phosphoglycerol (n-C16:0) [periplasm] + Lipoprotein [periplasm] + fwd efficiency ALPATG160pp_enzyme [cytosol]
   Genes: lnt

13. DsbC:glutathione thiotransferase (DSBCGT)
   Protein disulfide isomerase II (oxidized) + 2 Reduced glutathione => Protein disulfide isomerase II (reduced) + Oxidized glutathione  (periplasm)

14. DsbG:glutathione thiotransferase (DSBGGT)
   Periplasmic disulfide isomerase/thiol-disulphide oxidase (oxidized) + 2 Reduced glutathione => Periplasmic disulfide isomerase/thiol-disulphide oxidase (reduced) + Oxidized glutathione  (periplasm)

15. Aconitate isomerase (spontaneous) (ACONIs), EC 5.3.3.7
   Trans-Aconitate <=> Cis-Aconitate  (cytosol)

16. DsbA protein reoxidation reaction (aerobic) (DSBAO1)
   Periplasmic protein disulfide isomerase I (reduced) [periplasm] + Ubiquinone-8 [cytosol] => Periplasmic protein disulfide isomerase I (oxidized) [periplasm] + Ubiquinol-8 [cytosol] + fwd efficiency DSBAO1_enzyme [cytosol]
   Genes: dsbB

17. DsbA protein reoxidation reaction (anaerobic) (DSBAO2)
   Periplasmic protein disulfide isomerase I (reduced) [periplasm] + Menaquinone 8 [cytosol] => Periplasmic protein disulfide isomerase I (oxidized) [periplasm] + Menaquinol 8 [cytosol] + fwd efficiency DSBAO2_enzyme [cytosol]
   Genes: dsbB

18. DsbD reductase (DSBDR)
   Fused thiol:disulfide interchange protein (oxidized) + Reduced thioredoxin => Fused thiol:disulfide interchange protein (reduced) + Oxidized thioredoxin  (cytosol)

19. NADH peroxidase (NADHPO), EC 1.11.1.1
   Hydrogen peroxide + H+ + NADH => 2 H2O + NAD+ + fwd efficiency NADHPO_enzyme  (cytosol)
   Genes: ahpC and ahpF

20. Flavodoxin reductase (NADPH) (FLDR2)
   2 Flavodoxin semi oxidized + NADPH => 2 Flavodoxin reduced + H+ + NADP+ + fwd efficiency FLDR2_enzyme  (cytosol)
   Genes: fpr

21. Tellurite methyltransferase (TEO2M)
   S-Adenosyl-L-methionine + Tellurite => S-Adenosyl-L-homocysteine + Methanetelluronate + fwd efficiency TEO2M_enzyme  (cytosol)
   Genes: tehB

22. Glutathione peridoxase (GTHPi), EC 1.11.1.9
   2 Reduced glutathione + Hydrogen peroxide => Oxidized glutathione + 2 H2O + fwd efficiency GTHPi_enzyme  (cytosol)
   Genes: btuE

23. HCO3 equilibration reaction (iso1) (HCO3E_iso1), EC 4.2.1.1
   CO2 + H2O + rev efficiency HCO3E_iso1_enzyme <=> H+ + Bicarbonate + fwd efficiency HCO3E_iso1_enzyme  (cytosol)
   Genes: can

24. HCO3 equilibration reaction (iso2) (HCO3E_iso2), EC 4.2.1.1
   CO2 + H2O + rev efficiency HCO3E_iso2_enzyme <=> H+ + Bicarbonate + fwd efficiency HCO3E_iso2_enzyme  (cytosol)
   Genes: cynT

25. Cyanide sulfurtransferase (iso1) (CYANST_iso1), EC 2.8.1.1
   Hydrogen cyanide + Thiosulfate => H+ + Sulfite + Thiocyanate + fwd efficiency CYANST_iso1_enzyme  (cytosol)
   Genes: sseA

26. Cyanide sulfurtransferase (iso2) (CYANST_iso2), EC 2.8.1.1
   Hydrogen cyanide + Thiosulfate => H+ + Sulfite + Thiocyanate + fwd efficiency CYANST_iso2_enzyme  (cytosol)
   Genes: ygaP

27. Cyanide sulfurtransferase (iso3) (CYANST_iso3), EC 2.8.1.1
   Hydrogen cyanide + Thiosulfate => H+ + Sulfite + Thiocyanate + fwd efficiency CYANST_iso3_enzyme  (cytosol)
   Genes: glpE

28. Superoxide dismutase (iso1) (SPODM_iso1), EC 1.15.1.1
   2 H+ + 2 Superoxide anion => Hydrogen peroxide + O2 + fwd efficiency SPODM_iso1_enzyme  (cytosol)
   Genes: sodB

29. Superoxide dismutase (iso2) (SPODM_iso2), EC 1.15.1.1
   2 H+ + 2 Superoxide anion => Hydrogen peroxide + O2 + fwd efficiency SPODM_iso2_enzyme  (cytosol)
   Genes: sodA

30. Catalase (iso1) (CAT_iso1), EC 1.11.1.21, 1.11.1.6
   2 Hydrogen peroxide => 2 H2O + O2 + fwd efficiency CAT_iso1_enzyme  (cytosol)
   Genes: katE

31. Catalase (iso2) (CAT_iso2), EC 1.11.1.21, 1.11.1.6
   2 Hydrogen peroxide => 2 H2O + O2 + fwd efficiency CAT_iso2_enzyme  (cytosol)
   Genes: katG

32. Hydrogen peroxide reductase (thioredoxin) (iso1) (THIORDXi_iso1), EC 1.11.1.15, 1.11.1.16
   Hydrogen peroxide + Reduced thioredoxin => 2 H2O + Oxidized thioredoxin + fwd efficiency THIORDXi_iso1_enzyme  (cytosol)
   Genes: btuE

33. Hydrogen peroxide reductase (thioredoxin) (iso2) (THIORDXi_iso2), EC 1.11.1.15, 1.11.1.16
   Hydrogen peroxide + Reduced thioredoxin => 2 H2O + Oxidized thioredoxin + fwd efficiency THIORDXi_iso2_enzyme  (cytosol)
   Genes: bcp